One subsystem of Prevotella copri CB7 DSM 18205 (petemeng/metagenomics-best-practices), a genome-scale metabolic model of Segatella copri DSM 18205: 5 reactions and 15 genes.
The model file names no subsystems; reactions are grouped by the subsystem or pathway that their identifiers have in BiGG, VMH, KEGG or MetaCyc, so a group may be only a fragment of its pathway.

1. Glutamine Synthetase, EC 6.3.1.2
   ATP + L-glutamate + Ammonium -> ADP + L-glutamine + H+ + phosphate  (cytosol)
   Genes: 537011.5.peg.141 or 537011.5.peg.1607 or 537011.5.peg.4207 or 537011.5.peg.5454

2. L-Glutamate:NADP+ oxidoreductase (transaminating), EC 1.4.1.13
   2 L-glutamate + NADP+ <-> 2-Oxoglutarate + L-glutamine + H+ + NADPH  (cytosol)
   Genes: (537011.5.peg.1321 and 537011.5.peg.182 and 537011.5.peg.3663 and 537011.5.peg.4503 and 537011.5.peg.4504 and 537011.5.peg.4769 and 537011.5.peg.556 and 537011.5.peg.557) or (537011.5.peg.182 and 537011.5.peg.557) or (537011.5.peg.3663 and 537011.5.peg.557) or (537011.5.peg.4769 and 537011.5.peg.557) or (537011.5.peg.556 and 537011.5.peg.557)

3. glutamate dehydrogenase (NADP), EC 1.4.1.4
   L-glutamate + H2O + NADP+ <-> 2-Oxoglutarate + H+ + NADPH + Ammonium  (cytosol)
   Genes: 537011.5.peg.1442 or 537011.5.peg.3785

4. glutamate synthase (NADPH), EC 1.4.1.13
   2-Oxoglutarate + L-glutamine + H+ + NADPH -> 2 L-glutamate + NADP+  (cytosol)
   Genes: 537011.5.peg.1321 or 537011.5.peg.182 or 537011.5.peg.3663 or 537011.5.peg.4503 or 537011.5.peg.4769 or 537011.5.peg.556 or (537011.5.peg.4504 and 537011.5.peg.557)

5. glutaminase, EC 1.4.1.13, 1.4.7.1, 3.5.1.2, 3.5.1.38, 4.3.3.6, 6.3.4.2, 6.3.5.2, 6.3.5.4, 6.3.5.5
   L-glutamine + H2O -> L-glutamate + Ammonium  (cytosol)
   Genes: ERR1022397.contigs.RAST.CDS.1334

Genes: 537011.5.peg.141, 537011.5.peg.1607, 537011.5.peg.4207, 537011.5.peg.5454, 537011.5.peg.1442, 537011.5.peg.3785, 537011.5.peg.1321, 537011.5.peg.182, 537011.5.peg.3663, 537011.5.peg.4503, 537011.5.peg.4504, 537011.5.peg.4769, 537011.5.peg.556, 537011.5.peg.557, ERR1022397.contigs.RAST.CDS.1334

Subsystem: Glutamate metabolism